One subsystem of Automatically generated model for Zebrafish-Skin-wt - Zebrafish-Skin-wt (SimonLammmm/ad-pd-retinoid), a genome-scale metabolic model of an organism or community that the file does not name: 5 reactions.
The model file names no subsystems; reactions are grouped by the subsystem or pathway that their identifiers have in BiGG, VMH, KEGG or MetaCyc, so a group may be only a fragment of its pathway.

1. ATP:D-ribose-5-phosphate diphosphotransferase [cytosol], EC 2.7.6.1
   ATP + Ribose 5-phosphate <=> AMP + 5-Phospho-alpha-D-ribose 1-diphosphate  (cytoplasm)

2. L-histidine ammonia-lyase (urocanate-forming) [cytosol], EC 4.3.1.3
   L-histidine => Ammonia + Urocanate  (cytoplasm)

3. 4,5-Dihydro-4-oxo-5-imidazolepropanoate hydro-lyase [cytosol], EC 4.2.1.49
   H2O + Urocanate => 4-Imidazolone-5-propanoate  (cytoplasm)

4. 4-imidazolone-5-propanoate amidohydrolase [cytosol], EC 3.5.2.7
   H2O + 4-Imidazolone-5-propanoate => N-Formimidoyl-L-glutamate  (cytoplasm)

5. 2-Oxobutanoate dehydrogenase [cytosol], EC 2.1.2.5
   H+ + 5,6,7,8-Tetrahydrofolate + N-Formimidoyl-L-glutamate => L-Glutamate + 5forthf c  (cytoplasm)

Subsystem: Histidine metabolism